A KEGG organism pathway
Organism: Brevundimonas sp. GW460-12-10-14-LB2 (Prokaryotes > Bacteria > Alphaproteobacteria > Brevundimonas)
Projected from a reference pathway through KEGG orthologs, so not all of it need apply to this organism.

[Interactions and regulation (reference wiring, genes placed by orthology)]
A4249_07790 [acrA] binds A4249_07785 [acrB].
The complex of A4249_07790 [acrA] + A4249_07785 [acrB] binds A4249_08460 [tolC].
A4249_06220 [lpxA] activates KDO2-lipid A.

[Genes]
A4249_04095: N-acetylmuramoyl-L-alanine amidase [K01448; EC 3.5.1.28]
A4249_10820: serine protease [K04771; EC 3.4.21.107]
A4249_12860: endopeptidase [K04771; EC 3.4.21.107]
A4249_05015: hypothetical protein [K03767; EC 5.2.1.8]
A4249_07790: efflux transporter periplasmic adaptor subunit [K03585]
A4249_07785: multidrug transporter AcrB [K18138]
A4249_08460: type I secretion protein TolC [K12340]
A4249_06220: acyl-[acyl-carrier-protein]--UDP-N-acetylglucosamine O-acyltransferase [K00677; EC 2.3.1.129]
A4249_12455: hypothetical protein [K14205; EC 2.3.2.3]

The pathway described above: Cationic antimicrobial peptide (CAMP) resistance - Brevundimonas sp. GW460-12-10-14-LB2
KEGG pathway brg01503
Class: Human Diseases > Drug resistance: antimicrobial

Cationic antimicrobial peptides (CAMPs) play an important role in host defense against microbial infection and are key components of the innate immune response. These are found among all classes of life ranging from prokaryotes to humans. In addition to the natural peptides, thousands of synthetic variants have been produced. CAMPs weaken the integrity of the bacterial inner and outer membranes and subsequently kill bacterial cells. On the other hand, bacteria have developed a number of mechanisms against CAMPs. These resistance mechanisms include decreased affinity to CAMPs by substitution of anionic cell surface constituents with cationic molecules; biosynthesis and crosslinking of cell envelope components; external trapping mechanisms that bind or neutralize the CAMPs by direct secretion of proteins, or the release of CAMPs binding molecules from the host cell surface; membrane efflux pumps; and production of peptidases.
